GCA_001729785.1 (dienerlab/2026_strain_course): genome-scale metabolic model of an organism or community that the file does not name (continued)
- 4-hydroxyacetophenone degradation: 4, 11
- factor 430 biosynthesis: 4, 2
- cob(II)yrinate a,c-diamide biosynthesis I (early cobalt insertion): 4, 2
- L-ascorbate degradation I (bacterial, anaerobic): 4, 8
- benzoyl-CoA degradation III (anaerobic): 4, 12
- two-component alkanesulfonate monooxygenase: 4, 4
- enterobacterial common antigen biosynthesis: 4, 3
- heptadecane biosynthesis: 4, 1
- alkane biosynthesis I: 4, 1
- BAI-PWY: 4, 1
- sulfoquinovose degradation I: 4, 5
- fructan biosynthesis: 3, 1
- tetrapyrrole biosynthesis II (from glycine): 3, 3
- oleandomycin activation/inactivation: 3, 12
- ATP biosynthesis: 3, 9
- arsenate detoxification I: 3, 20
- ethylene biosynthesis III (microbes): 3, 8
- polyphosphate metabolism: 3, 6
- aminopropylcadaverine biosynthesis: 3, 6
- L-rhamnose degradation II: 3, 13
- reductive monocarboxylic acid cycle: 3, 4
- acetate and ATP formation from acetyl-CoA I: 3, 4
- tetracenomycin C biosynthesis: 3, 3
- curacin A biosynthesis: 3, 3
- PWY-8328: 3, 1
- acetate conversion to acetyl-CoA: 3, 1
- L-alanine degradation II (to D-lactate): 3, 4
- L-glutamine biosynthesis I: 3, 1
- D-galactarate degradation II: 3, 14
- D-xylose degradation V: 3, 13
- mycolyl-arabinogalactan-peptidoglycan complex biosynthesis: 3, 2
- UDP-alpha-D-galactose biosynthesis: 3, 2
- citrate degradation: 3, 2
- L-threonine degradation II: 3, 4
- aerobactin biosynthesis: 3, 3
- glycolate and glyoxylate degradation II: 3, 1
- ectoine biosynthesis: 3, 8
- dipicolinate biosynthesis: 3, 6
- assimilatory sulfate reduction II: 3, 3
- 5,6-dimethylbenzimidazole biosynthesis I (aerobic): 3, 4
- thiamine diphosphate biosynthesis II (Bacillus): 3, 2
- thiamine diphosphate biosynthesis I (E. coli): 3, 2
- ascorbate glutathione cycle: 3, 2
- L-homocysteine biosynthesis: 3, 4
- beta-alanine degradation II: 3, 4
- 4-aminobutanoate degradation I: 3, 13
- 4-aminobutanoate degradation II: 3, 13
- D-sorbitol degradation I: 3, 2
- sucrose degradation VII (sucrose 3-dehydrogenase): 3, 2
- sucrose degradation I (sucrose phosphotransferase): 3, 2
- CMP-legionaminate biosynthesis I: 3, 2
- beta-(1,4)-mannan degradation: 3, 4
- beta-1,4-D-mannosyl-N-acetyl-D-glucosamine degradation: 3, 4
- PWY3O-1743: 3, 4
- urea degradation I: 3, 2
- L-cysteine degradation III: 3, 4
- putrescine degradation V: 3, 12
- 2,4-dinitrotoluene degradation: 3, 10
- pyruvate fermentation to propanoate II (acrylate pathway): 3, 1
- reductive acetyl coenzyme A pathway I (homoacetogenic bacteria): 3, 1
- formate assimilation into 5,10-methylenetetrahydrofolate: 3, 1
- ribose phosphorylation: 3, 2
- D-galactonate degradation: 3, 5
- D-glucosaminate degradation: 3, 2
- pyrimidine ribonucleosides salvage III: 3, 3
- L-leucine degradation IV (Stickland reaction): 3, 3
- L-valine degradation III (oxidative Stickland reaction): 3, 3
- PWY-8184: 3, 3
- L-leucine degradation V (oxidative Stickland reaction): 3, 3
- mono-trans, poly-cis decaprenyl phosphate biosynthesis: 3, 2
- L-histidine degradation II: 3, 3
- N-acetylneuraminate and N-acetylmannosamine degradation II: 3, 1
- D-arabinose degradation I: 3, 12
- L-citrulline degradation: 3, 5
- aminopropanol phosphate biosynthesis II: 3, 3
- L-threonine biosynthesis: 3, 2
- 2,3-dihydroxybenzoate biosynthesis: 3, 4
- CMP-8-amino-3,8-dideoxy-D-manno-octulosonate biosynthesis: 3, 4
- trehalose biosynthesis IV: 3, 2
- methylglyoxal degradation I: 3, 4
- shikimate degradation I: 3, 3
- PYR-TO-BUT-NADPH: 3, 5
- L-lysine degradation IV: 3, 16
- thiamine diphosphate biosynthesis III (Staphylococcus): 3, 8
- 4-coumarate degradation (anaerobic): 3, 12
- 4-coumarate degradation (aerobic): 3, 12
- trans-caffeate degradation (aerobic): 3, 12
- dTDP-D-desosamine biosynthesis: 3, 3
- dTDP-N-acetylviosamine biosynthesis: 3, 3
- glycine betaine biosynthesis II (Gram-positive bacteria): 3, 13
- gamma-hexachlorocyclohexane degradation: 3, 11
- resorcinol degradation: 3, 11
- 4-sulfocatechol degradation: 3, 11
- chlorosalicylate degradation: 3, 11
- 2,4,6-trichlorophenol degradation: 3, 11
- 4-aminophenol degradation: 3, 11
- gamma-resorcylate degradation II: 3, 11
- gamma-resorcylate degradation I: 3, 11
- L-lysine degradation VI: 3, 1
- biotin biosynthesis from 8-amino-7-oxononanoate I: 3, 4
- cob(II)yrinate a,c-diamide biosynthesis II (late cobalt incorporation): 3, 2
- 3,8-divinyl-chlorophyllide a biosynthesis II (anaerobic): 3, 2
- heme b biosynthesis IV (Gram-positive bacteria): 3, 2
- L-sorbose degradation: 3, 3
- L-selenocysteine biosynthesis I (bacteria): 3, 3
- 4-nitrotoluene degradation II: 3, 11
- 2-amino-3-carboxymuconate semialdehyde degradation to 2-hydroxypentadienoate: 3, 10
- 4-amino-2-methyl-5-diphosphomethylpyrimidine biosynthesis: 3, 2
- proline to cytochrome bo oxidase electron transfer: 3, 13
- parathion degradation: 3, 2
- methyl parathion degradation: 3, 2
- paraoxon degradation: 3, 2
- chlorpyrifos degradation: 3, 2
- nonaprenyl diphosphate biosynthesis I: 3, 1
- plastoquinol-9 biosynthesis II: 3, 2
- vanillin and vanillate degradation I: 3, 11
- vanillin and vanillate degradation II: 3, 11
- menaquinol-8 biosynthesis: 3, 1
- menaquinol-9 biosynthesis: 3, 1
- menaquinol-6 biosynthesis: 3, 1
- menaquinol-4 biosynthesis I: 3, 1
- protein S-nitrosylation and denitrosylation: 3, 2
- thioredoxin pathway: 3, 1
- mupirocin biosynthesis: 3, 6
- glutathione-glutaredoxin redox reactions: 3, 0
- citrate lyase activation: 3, 5
- lipoate salvage II: 3, 1
- lipoate biosynthesis and incorporation II: 3, 1
- lipoate salvage I: 3, 1
- tRNA-uridine 2-thiolation and selenation (bacteria): 3, 4
- molybdopterin biosynthesis: 3, 4
- sulfoquinovose degradation VI: 3, 4
- PPI-HYD: 2, 1
- NA-F0F1ATPSYN: 2, 9
- PI-ABC-TRANS: 2, 19
- molybdenum cofactor biosynthesis: 2, 10
- L-glutamine degradation II: 2, 4
- cyanate degradation: 2, 5
- CO2 fixation into oxaloacetate (anaplerotic): 2, 5
- NAD biosynthesis III (from nicotinamide): 2, 2
- guadinomine B biosynthesis: 2, 3
- flavin biosynthesis IV (mammalian): 2, 1
- L-methionine degradation I (to L-homocysteine): 2, 1
- S-adenosyl-L-methionine biosynthesis: 2, 1
- spermine biosynthesis: 2, 2
- spermidine biosynthesis III: 2, 5
- adenosine nucleotides degradation III: 2, 2
- lactate biosynthesis (archaea): 2, 11
- L-lactaldehyde degradation (aerobic): 2, 11
- L-malate degradation II: 2, 3
- L-serine degradation: 2, 2
- D-serine degradation: 2, 1
- 2-aminoethylphosphonate degradation I: 2, 1
- triethylamine degradation: 2, 1
- sulfoacetaldehyde degradation IV: 2, 1
- acetate and ATP formation from acetyl-CoA II: 2, 1
- sulfoacetaldehyde degradation I: 2, 4
- sulfolactate degradation II: 2, 4
- L-glutamate biosynthesis II: 2, 4
- L-glutamate degradation X: 2, 4
- PWY-8189: 2, 2
- L-arabinose degradation III: 2, 13
- D-galacturonate degradation II: 2, 12
- D-glucuronate degradation II: 2, 12
- teichuronic acid biosynthesis (B. subtilis 168): 2, 3
- glycine degradation (Stickland reaction): 2, 3
- oxalate degradation III: 2, 3
- spermidine biosynthesis II: 2, 5
- PWY-6559-2: 2, 5
- grixazone biosynthesis: 2, 5
- L-methionine biosynthesis IV: 2, 5
- cremeomycin biosynthesis: 2, 5
- L-asparagine biosynthesis I: 2, 2
- L-glutamate degradation IX (via 4-aminobutanoate): 2, 2
- glutathione biosynthesis: 2, 3
- ophthalmate biosynthesis: 2, 3
- arginomycin biosynthesis: 2, 1
- blasticidin S biosynthesis: 2, 1
- dissimilatory sulfate reduction I (to hydrogen sufide)): 2, 2
- sulfite oxidation III: 2, 2
- selenate reduction: 2, 2
- putrescine biosynthesis I: 2, 5
- L-arginine degradation III (arginine decarboxylase/agmatinase pathway): 2, 5
- thiamine salvage I: 2, 2
- trans-cinnamoyl-CoA biosynthesis: 2, 1
- pyruvate fermentation to lactate: 2, 0
- vancomycin resistance I: 2, 2
- glycine biosynthesis IV: 2, 1
- mannitol degradation I: 2, 3
- D-mannose degradation I: 2, 3
- PWY3: 2, 3
- PWY-8120: 2, 4
- glycine biosynthesis I: 2, 1
- 4-hydroxy-2(1H)-quinolone biosynthesis: 2, 4
- glycerol degradation II: 2, 3
- phosphatidylcholine resynthesis via glycerophosphocholine: 2, 2
- PRPP biosynthesis: 2, 1
- RIB5PISOM-RXN-PWY: 2, 1
- GAPDHSYNEC-RXN-PWY: 2, 3
- L-glucose degradation: 2, 3
- galactitol degradation: 2, 4
- guanine and guanosine salvage III: 2, 1
- mevalonate degradation: 2, 0
- S-methyl-5'-thioadenosine degradation II: 2, 1
- alginate degradation: 2, 2
- D-arabitol degradation: 2, 2
- tetrahydrofolate salvage from 5,10-methenyltetrahydrofolate: 2, 2
- trans, trans-farnesyl diphosphate biosynthesis: 2, 1
- L-tyrosine biosynthesis II: 2, 7
- L-tyrosine biosynthesis III: 2, 7
- 4-aminobenzoate biosynthesis: 2, 6
- 3-dehydroquinate biosynthesis I: 2, 4
- L-lysine biosynthesis V: 2, 6
- L-arginine degradation XI: 2, 1
- fructose degradation: 2, 3
- N-acetylneuraminate and N-acetylmannosamine degradation I: 2, 1
- dTDP-D-forosamine biosynthesis: 2, 2
- dTDP-3-acetamido-alpha-D-fucose biosynthesis: 2, 2
- dTDP-D-olivose, dTDP-D-oliose and dTDP-D-mycarose biosynthesis: 2, 2
- dTDP-L-olivose biosynthesis: 2, 2
- dTDP-L-mycarose biosynthesis: 2, 2
- dTDP-L-megosamine biosynthesis: 2, 2
- dTDP-4-O-demethyl-beta-L-noviose biosynthesis: 2, 2
- dTDP-D-beta-fucofuranose biosynthesis: 2, 2
- dTDP-3-acetamido-3,6-dideoxy-alpha-D-glucose biosynthesis: 2, 2
- dTDP-6-deoxy-alpha-D-allose biosynthesis: 2, 2
- dTDP-alpha-D-mycaminose biosynthesis: 2, 2
- dTDP-beta-L-4-epi-vancosamine biosynthesis: 2, 2
- dTDP-beta-L-digitoxose biosynthesis: 2, 2
- dTDP-D-ravidosamine and dTDP-4-acetyl-D-ravidosamine biosynthesis: 2, 2
- dTDP-L-daunosamine biosynthesis: 2, 2
- dTDP-sibirosamine biosynthesis: 2, 2
- (S,S)-butanediol degradation: 2, 1
- (S,S)-butanediol biosynthesis: 2, 1
- glycerol degradation III: 2, 5
- quinate degradation II: 2, 2
- D-xylose degradation VI: 2, 1
- biotin biosynthesis from 8-amino-7-oxononanoate II: 2, 3
- biotin biosynthesis from 8-amino-7-oxononanoate III: 2, 3
- 8-amino-7-oxononanoate biosynthesis III: 2, 3
- indolmycin biosynthesis: 2, 3
- hydroxymethylpyrimidine salvage: 2, 2
- cyclohexanol degradation: 2, 11
- 4-chloronitrobenzene degradation: 2, 9
- 2-aminophenol degradation: 2, 9
- Kdo transfer to lipid IVA I: 2, 1
- Kdo transfer to lipid IVA (P. putida): 2, 1
- Kdo transfer to lipid IVA (P. gingivalis): 2, 1
- Kdo transfer to lipid IVA (generic): 2, 1
- Kdo transfer to lipid IVA (Brucella): 2, 1
- Kdo transfer to lipid IVA (H. pylori): 2, 1
- (5R)-carbapenem carboxylate biosynthesis: 2, 8
- 4-toluenesulfonate degradation I: 2, 7
- 2-chloroacrylate degradation I: 2, 0
- formaldehyde oxidation V (bacillithiol-dependent): 2, 1
- formaldehyde oxidation III (mycothiol-dependent): 2, 1
- conversion of succinate to propanoate: 2, 3
- D-sorbitol degradation II: 2, 3
- rhizobactin 1021 biosynthesis: 2, 4
- baumannoferrin biosynthesis: 2, 4
- vitamin E biosynthesis (tocopherols): 2, 1
- uracil degradation III: 2, 3
- pyrroloquinoline quinone biosynthesis: 2, 1
- candicidin biosynthesis: 2, 2
- NADPH to cytochrome c oxidase via plastocyanin: 2, 3
- acyl carrier protein metabolism: 2, 3
- FD-NADH-OXIDO: 2, 1
- NADH to cytochrome bo oxidase electron transfer II: 2, 22
- NADH to cytochrome bd oxidase electron transfer II: 2, 21
- nitrate reduction VIIIb (dissimilatory): 2, 23
- (Kdo)2-lipid A biosynthesis I: 2, 4
- L-carnitine degradation I: 2, 4
- demethylmenaquinol-9 biosynthesis: 2, 1
- demethylmenaquinol-8 biosynthesis I: 2, 1
- demethylmenaquinol-6 biosynthesis I: 2, 1
- demethylmenaquinol-4 biosynthesis: 2, 1
- 2-O-alpha-mannosyl-D-glycerate degradation: 2, 3
- glycolate and glyoxylate degradation III: 2, 0
- malonate degradation I (biotin-independent): 2, 3
- pyruvate to cytochrome bo oxidase electron transfer: 2, 7
- pyruvate to cytochrome bd oxidase electron transfer: 2, 6
- trehalose biosynthesis V: 2, 3
- bile acid 7alpha-dehydroxylation: 2, 1
- NADH repair (prokaryotes): 2, 1
- NADPH repair (prokaryotes): 2, 1
- [2Fe-2S] iron-sulfur cluster biosynthesis: 2, 3
- bis(guanylyl molybdopterin) cofactor sulfurylation: 2, 3
- cytidylyl molybdenum cofactor sulfurylation: 2, 3
- L-alanine biosynthesis III: 2, 3
- bile acid 7beta-dehydroxylation: 2, 1
- BACTERIOFERRITIN-PWY: 1, 3
- dipyrromethane cofactor biosynthesis: 1, 1
- arsenate detoxification III (mycothiol): 1, 9
- arsenate detoxification II: 1, 9
- roxarsone degradation I: 1, 9
- PWY-8421: 1, 9
- PWY-8422: 1, 9
- PWY-8423: 1, 9
- PWY2B4Q-9: 1, 9
- urea degradation II: 1, 1
- H2CO3-ANHYDRASE: 1, 4
- adenine and adenosine salvage VI: 1, 0
- methylglyoxal degradation VII: 1, 11
- L-glutamate degradation I: 1, 1
- ethene biosynthesis IV (engineered): 1, 1
- L-glutamate biosynthesis III: 1, 4
- 5-oxo-L-proline metabolism: 1, 3
- L-alanine biosynthesis II: 1, 2
- trans-4-hydroxy-L-proline degradation II: 1, 12
- L-lyxonate degradation: 1, 12
- oxalate degradation IV: 1, 7
- UDP-alpha-D-glucuronate biosynthesis (from UDP-glucose): 1, 1
- phosphonoacetate degradation: 1, 1
- glycine biosynthesis III: 1, 8
- CMP-N-acetylneuraminate biosynthesis II (bacteria): 1, 1
- UDP-N-acetyl-D-galactosamine biosynthesis I: 1, 2
- UDP-2,3-diacetamido-2,3-dideoxy-alpha-D-mannuronate biosynthesis: 1, 1
- UDP-N-acetyl-alpha-D-galactosaminuronate biosynthesis: 1, 1
- desferrioxamine E biosynthesis: 1, 4
- desferrioxamine B biosynthesis: 1, 4
- bisucaberin biosynthesis: 1, 4
- PWY0-1601: 1, 4
- L-asparagine biosynthesis II: 1, 2
- PWY-8402: 1, 2
- beta-alanine biosynthesis III: 1, 1
- PWY-8419: 1, 4
- formate oxidation to CO2: 1, 2
- oxalate degradation VI: 1, 2
- roseoflavin biosynthesis: 1, 1
- PWY4: 1, 1
- L-arginine degradation IV (arginine decarboxylase/agmatine deiminase pathway): 1, 4
- putrescine biosynthesis II: 1, 4
- arginine dependent acid resistance: 1, 4
- D-cycloserine biosynthesis: 1, 1
- formaldehyde oxidation IV (thiol-independent): 1, 10
- creatinine degradation I: 1, 1
- creatinine degradation II: 1, 1
- putrescine biosynthesis III: 1, 3
- INDOLE-SALVAGE-PWY: 1, 1
- L-homophenylalanine biosynthesis: 1, 3
- PWY-8274: 1, 1
- N-methylpyrrolidone degradation: 1, 11
- nicotine degradation II (pyrrolidine pathway): 1, 11
- jadomycin biosynthesis: 1, 4
- nitrate reduction V (assimilatory): 1, 2
- 3-oxoadipate degradation: 1, 4
- 4-methylcatechol degradation (ortho cleavage): 1, 4
- thiosulfate oxidation I (to tetrathionate): 1, 2
- GDP-D-rhamnose biosynthesis: 1, 1
- GDP-6-deoxy-D-talose biosynthesis: 1, 1
- GDP-D-perosamine biosynthesis: 1, 1
- GDP-L-colitose biosynthesis: 1, 1
- GDP-mycosamine biosynthesis: 1, 1
- PWY-8225: 1, 1
- GDP-N-formyl-alpha-D-perosamine biosynthesis: 1, 1
- ergothioneine biosynthesis I (bacteria): 1, 2
- pyrimidine nucleobases salvage I: 1, 1
- type IV lipoteichoic acid biosynthesis (S. pneumoniae): 1, 1
- cell-surface glycoconjugate-linked phosphocholine biosynthesis: 1, 1
- prenylated FMNH2 biosynthesis: 1, 1
- phosphatidylcholine biosynthesis I: 1, 1
- glycerol degradation V: 1, 2
- cytidine-5'-diphosphate-glycerol biosynthesis: 1, 11
- D-tagatose degradation: 1, 2
- aldoxime degradation: 1, 1
- 4-methylphenol degradation to protocatechuate: 1, 11
- 4-hydroxybenzoate biosynthesis II (bacteria): 1, 1
- phenolphthiocerol biosynthesis: 1, 1
- p-HBAD biosynthesis: 1, 1
- polybrominated phenols biosynthesis: 1, 1
- polybrominated dihydroxylated diphenyl ethers biosynthesis: 1, 1
- spongiadioxin C biosynthesis: 1, 1
- CMP-2-keto-3-deoxy-D-glycero-D-galacto-nononate biosynthesis: 1, 1
- UDP-alpha-D-galacturonate biosynthesis I (from UDP-D-glucuronate): 1, 1
- UDP-beta-L-arabinose biosynthesis I (from UDP-alpha-D-xylose): 1, 2
- acinetobactin biosynthesis: 1, 1
- anguibactin biosynthesis: 1, 1
- vanchrobactin biosynthesis: 1, 1
- myxochelin A and B biosynthesis: 1, 1
- D-arabinose degradation II: 1, 1
- ribitol degradation: 1, 1
- xylitol degradation: 1, 1
- geranyl diphosphate biosynthesis: 1, 1
- taurine biosynthesis I: 1, 1
- vitamin B6 degradation: 1, 2
- bacilysin biosynthesis: 1, 4
- chloramphenicol biosynthesis: 1, 3
- salicylate biosynthesis I: 1, 2
- 3-dimethylallyl-4-hydroxybenzoate biosynthesis: 1, 4
- D-gluconate degradation: 1, 1
- L-idonate degradation: 1, 1
- thiosulfate disproportionation IV (rhodanese): 1, 4
- L-arginine degradation X (arginine monooxygenase pathway): 1, 1
- geranylgeranyl diphosphate biosynthesis: 1, 1
- ferulate degradation: 1, 1
- gentisate degradation II: 1, 1
- L-arabinose degradation V: 1, 1
- phenylethylamine degradation II: 1, 11
- styrene degradation: 1, 11
- phenylethanol degradation: 1, 11
- phenylacetate degradation II (anaerobic): 1, 1
- catechol degradation to 2-hydroxypentadienoate II: 1, 11
- protocatechuate degradation III (para-cleavage pathway): 1, 11
- 4-amino-3-hydroxybenzoate degradation: 1, 11
- 2,3-dihydroxybenzoate degradation: 1, 11
- phenylmercury acetate degradation: 1, 2
- L-ascorbate biosynthesis III: 1, 3
- 2-keto-L-gulonate biosynthesis: 1, 3
- D-galactose degradation II: 1, 0
- naphthalene degradation (aerobic): 1, 9
- carbaryl degradation: 1, 9
- gallate biosynthesis: 1, 1
- 8-amino-7-oxononanoate biosynthesis II: 1, 2
- fucose degradation: 1, 1
- Kdo transfer to lipid IVA II: 1, 1
- Kdo transfer to lipid IVA (Vibrio cholerae serogroup O1 El Tor): 1, 1
- lactose degradation II: 1, 7
- isopenicillin N biosynthesis: 1, 1
- nylon-6 oligomer degradation: 1, 11
- p-cumate degradation to 2-hydroxypentadienoate: 1, 1
- fluoroacetate degradation: 1, 0
- butachlor degradation: 1, 0
- toluene degradation II (aerobic) (via 4-methylcatechol): 1, 2
- taurine degradation IV: 1, 1
- clavulanate biosynthesis: 1, 1
- 4-aminobenzoate biosynthesis II: 1, 3
- benzoyl-CoA degradation II (anaerobic): 1, 3
- toluene degradation to benzoyl-CoA (anaerobic): 1, 2
- GDP-D-glycero-alpha-D-manno-heptose biosynthesis: 1, 2
- dibenzothiophene desulfurization: 1, 3
- mannosylglycerate biosynthesis I: 1, 1
- pyoverdine I biosynthesis: 1, 3
- ectoine degradation: 1, 3
- sulfoacetaldehyde degradation II: 1, 7
- cyanuric acid degradation II: 1, 1
- cyanuric acid degradation I: 1, 1
- 3-methylthiopropanoate biosynthesis: 1, 1
- putrescine degradation II: 1, 11
- bryostatin biosynthesis: 1, 2
- pederin biosynthesis: 1, 2
- PWY-8438: 1, 2
- arsenate detoxification III: 1, 2
- L-glutamate biosynthesis V: 1, 1
- acyl-CoA hydrolysis: 1, 3
- photosynthesis light reactions: 1, 1
- PWY-8275: 1, 0
- PYR-ACCOA-FROX: 1, 0
- acyl carrier protein activation: 1, 2
- petrobactin biosynthesis: 1, 2
- very long chain fatty acid biosynthesis I: 1, 3
- queuosine biosynthesis: 1, 1
- queuosine biosynthesis II (queuine salvage): 1, 1
- queuosine biosynthesis III (queuosine salvage): 1, 1
- lipoate biosynthesis and incorporation III (Bacillus): 1, 1
- lipoate biosynthesis and incorporation I: 1, 1
- beta myrcene degradation: 1, 11
- Escherichia coli serotype O:86 O antigen biosynthesis: 1, 1
- Escherichia coli serotype O:104 O antigen biosynthesis: 1, 1
- Escherichia coli serotype O:9a O antigen biosynthesis: 1, 1
- Escherichia coli serotype O:77/Salmonella enterica serotype O:6,14 O antigen biosynthesis: 1, 1
- Salmonella enterica serotype O:18 O antigen biosynthesis: 1, 1
- Salmonella enterica serotype O:6,7 O antigen biosynthesis: 1, 1
- Escherichia coli serotype O:15 O antigen biosynthesis: 1, 1
- Escherichia coli serotype O:7 O antigen biosynthesis: 1, 1
- Escherichia coli serotype O:8 O antigen biosynthesis: 1, 1
- Escherichia coli serotype O:55/Salmonella enterica serotype O:50 O antigen biosynthesis: 1, 1
- Escherichia coli serotype O:56 O antigen biosynthesis: 1, 1
- Escherichia coli serotype O:107 O antigen biosynthesis: 1, 1
- Escherichia coli serotype O:117 O antigen biosynthesis: 1, 1
- Escherichia coli serotype O:111/Salmonella enterica serotype O:35 O antigen biosynthesis: 1, 1
- Escherichia coli serotype O:128 O antigen biosynthesis: 1, 1
- Escherichia coli serotype O:157/Salmonella enterica serotype O:30 O antigen biosynthesis: 1, 1
- Escherichia coli serotype O:152 O antigen biosynthesis: 1, 1
- Salmonella enterica serotype O:13 O antigen biosynthesis: 1, 1
- Escherichia coli serotype O:127 O antigen biosynthesis: 1, 1
- Shigella boydii serotype 6 O antigen biosynthesis: 1, 1
- Escherichia coli serotype O:169 O antigen biosynthesis: 1, 1
- Escherichia coli serotype O:183/Shigella boydii serotype O:10 O antigen biosynthesis: 1, 1
- Escherichia coli serotype O:21/Salmonella enterica serotype O:38 O antigen biosynthesis: 1, 1
- Salmonella enterica serotype O:39 O antigen biosynthesis: 1, 1
- Escherichia coli serotype O:71/Salmonella enterica serotype O:28ac O antigen biosynthesis: 1, 1
- Escherichia coli serotype O:51/Salmonella enterica serotype O:57 O antigen biosynthesis: 1, 1
- Escherichia coli serotype O:177 O antigen biosynthesis: 1, 1
- Escherichia coli serotype O:9 O antigen biosynthesis: 1, 1
- Escherichia coli serotype O:2 O antigen biosynthesis: 1, 1
- Escherichia coli serotype O:50 O antigen biosynthesis: 1, 1
- Escherichia coli serotype O:149/Shigella boydii serotype O1 O antigen biosynthesis: 1, 1
- Escherichia coli serotype O:52 O antigen biosynthesis: 1, 1
- Escherichia coli serotype O:49 O antigen biosynthesis: 1, 1
- H. pylori 26695 O-antigen biosynthesis: 1, 1
- nitrogen fixation I (ferredoxin): 1, 2
- nitrogen fixation II (flavodoxin): 1, 2
- hydrogen production V: 1, 5
- lipid A-core biosynthesis (E. coli K-12): 1, 1
- lipid A-core biosynthesis (Salmonella): 1, 1
- creatinine degradation III: 1, 1
- CMP-pseudaminate biosynthesis: 1, 3
- 8-oxo-(d)GTP detoxification I: 1, 3
- octaprenyl diphosphate biosynthesis: 1, 1
- malonate decarboxylase activation: 1, 2
- all-trans-decaprenyl diphosphate biosynthesis: 1, 1
- L-arginine degradation VII (arginase 3 pathway): 1, 1
- L-ornithine degradation I (L-proline biosynthesis): 1, 1
- L-proline biosynthesis II (from arginine): 1, 1
- L-malate degradation I: 1, 2
- nitrate reduction I (denitrification): 1, 6
- nitrate reduction VII (denitrification): 1, 6
- nitrate reduction III (dissimilatory): 1, 6
- nitrate reduction VIII (dissimilatory): 1, 6
- taurine biosynthesis II: 1, 1
- 4-toluenecarboxylate degradation: 1, 2
- phenazine-1-carboxylate biosynthesis: 1, 3
- validamycin biosynthesis: 1, 3
- L-rhamnose degradation III: 1, 3
- D-threitol degradation: 1, 3
- L-threitol degradation: 1, 3
- erythritol degradation II: 1, 3
- erythritol degradation I: 1, 3
- D-apionate degradation II (RLP decarboxylase): 1, 3
- D-apionate degradation I (xylose isomerase family decarboxylase): 1, 3
- diazepinomicin biosynthesis: 1, 3
- malonate degradation II (biotin-dependent): 1, 1
- dimethylsulfoniopropanoate biosynthesis III (algae and phytoplankton): 1, 5
- cellulose biosynthesis: 1, 2
- pectin degradation I: 1, 1
- dimethyl sulfoxide degradation: 1, 11
- phosphatidylinositol biosynthesis I (bacteria): 1, 1
- di-myo-inositol phosphate biosynthesis: 1, 1
- mycothiol biosynthesis: 1, 1
- arsenite oxidation I (respiratory): 1, 2
- arsenite to oxygen electron transfer (via azurin): 1, 2
- PWY1: 1, 2
- choline degradation III: 1, 2
- 5,6-dimethylbenzimidazole biosynthesis II (anaerobic): 1, 1
- PWY-8095: 1, 1
- PWY-8096: 1, 1
- PWY-8097: 1, 1
- PWY-8431: 1, 0
- L-tryptophan degradation II (via pyruvate): 1, 0
- sulfoquinovosyl diacylglycerides and sulfoquinovosyl glycerol degradation: 1, 1
- sulfoquinovose degradation III: 1, 1
- sulfoquinovose degradation V: 1, 1
- NA-TRANSLOCATING-RNF: 1, 3
- (1,4)-beta-D-xylan degradation: 1, 9
- D-lactate to cytochrome bo oxidase electron transfer: 1, 5
- SKATOLE-PWY-GS: 1, 2

Biomass reaction Bacterial Gram-negative biomass reaction: 34.9229 H2O + 0.00338811 TPP + 0.00338811 Riboflavin + 0.00729445 Fe2+ + 0.00729445 fe3 + 40.1655 ATP + 0.00338811 NAD + 0.00338811 GSH + 0.00338811 NADP + 0.249808 L-Glutamate + 0.249808 L-Glutamine + 0.00338811 CoA + 0.136423 UTP + 0.00338811 FAD + 0.00338811 Pyridoxal phosphate + 0.145888 L-Methionine + 0.00338811 S-Adenosyl-L-methionine + 0.204842 L-Serine + 0.487625 L-Alanine + 0.00338811 Heme + 0.203372 GTP + 0.228824 L-Aspartate + 0.581552 Glycine + 0.325749 L-Lysine + 0.228824 L-Asparagine + 0.00729445 Sulfate + 0.280784 L-Arginine + 0.126318 CTP + 0.00338811 Putrescine + 0.0539585 L-Tryptophan + 0.175865 L-Phenylalanine + 0.130899 L-Tyrosine + 0.240815 L-Threonine + 0.0869331 L-Cysteine + 0.00338811 Tetrahydrofolate + 0.00338811 10-Formyltetrahydrofolate + 0.00338811 5-Methyltetrahydrofolate + 0.427671 L-Leucine + 0.0246833 dATP + 0.0899308 L-Histidine + 0.401691 L-Valine + 0.209839 L-Proline + 0.0254861 dCTP + 0.0254861 dGTP + 0.00338811 Spermidine + 0.0246833 TTP + 0.275788 L-Isoleucine + 0.00338811 Siroheme + 0.00729445 Cl- + 0.013799 Bactoprenyl diphosphate + 0.00729445 Mn2+ + 0.00729445 Zn2+ + 0.00729445 Co2+ + 0.00338811 ACP + 0.00729445 Ca2+ + 0.00729445 Cu2+ + 0.00729445 K+ + 0.00338811 Calomide + 0.00338811 Menaquinone 8 + 0.00338811 2-Demethylmenaquinone 8 + 0.00729445 Mg + 0.0104044 Phosphatidylglycerol dioctadecanoyl + 0.0104044 phosphatidylethanolamine dioctadecanoyl + 0.0104044 Diisoheptadecanoylphosphatidylethanolamine + 0.0104044 Dianteisoheptadecanoylphosphatidylethanolamine + 0.0104044 Diisoheptadecanoylphosphatidylglycerol + 0.0104044 Dianteisoheptadecanoylphosphatidylglycerol + 0.0104044 Stearoylcardiolipin (B. subtilis) + 0.0104044 Isoheptadecanoylcardiolipin (B. subtilis) + 0.0104044 Anteisoheptadecanoylcardiolipin (B. subtilis) + 0.013799 core oligosaccharide lipid A + 0.013799 Peptidoglycan polymer (n subunits) => 0.731928 PPi + 39.9927 Phosphate + 40 H+ + 40 ADP + 0.00338811 Cobinamide + 0.00338811 apo-ACP + 0.00338811 Dimethylbenzimidazole + 0.013799 Peptidoglycan polymer (n-1 subunits) + Biomass